poly(ribitol phosphate) wall teichoic acid biosynthesis II (S. aureus) in an organism or community that the file does not name
Subsystem of IAI1 (PaulineGHG/aucomana), a genome-scale metabolic model of an organism or community that the file does not name. It holds 3 reactions and 3 genes.

1. CTP:sn-glycerol-3-phosphate cytidylyltransferase
   sn-glycerol 3-phosphate + CTP + H+ → CDP-glycerol + diphosphate  (cytosol)
   Genes: ECIAI1_3199

2. UDP-N-acetylglucosamine:undecaprenylphosphate N-acetylglucosamine -1-phosphate transferase
   UDP-N-acetyl-α-D-glucosamine + di-trans,octa-cis-undecaprenyl phosphate → α-D-GlcNAc-PP-Und + UMP  (cytosol)
   Genes: ECIAI1_3971

3. UDP-N-acetyl glucosamine-2-epimerase
   UDP-N-acetyl-α-D-glucosamine ⇌ UDP-N-acetyl-α-D-mannosamine  (cytosol)
   Genes: ECIAI1_3973